A KEGG organism pathway
Organism: Dendrobates tinctorius (dyeing poison frog) (Eukaryotes > Animals > Amphibians > Anura)
Genes are placed on KEGG's reference pathway by orthology. The organism may not use every step.

[Reaction sequence 1]
Step 1: UDP-N-acetyl-alpha-D-glucosamine => N-Acetyl-D-mannosamine. UDP-N-acetyl-alpha-D-glucosamine + H2O <=> N-Acetyl-D-mannosamine + UDP (R00414, EC 3.2.1.183). Catalysed by bifunctional UDP-N-acetylglucosamine 2-epimerase / N-acetylmannosamine kinase: GNE (141052418).
Step 2: N-Acetyl-D-mannosamine => N-Acetyl-D-mannosamine 6-phosphate. ATP + N-Acetyl-D-mannosamine <=> ADP + N-Acetyl-D-mannosamine 6-phosphate (R02705, EC 2.7.1.60). Catalysed by bifunctional UDP-N-acetylglucosamine 2-epimerase / N-acetylmannosamine kinase: GNE.
Step 3: N-Acetyl-D-mannosamine 6-phosphate => N-Acetylneuraminate 9-phosphate. N-Acetylneuraminate 9-phosphate + Orthophosphate <=> N-Acetyl-D-mannosamine 6-phosphate + Phosphoenolpyruvate + H2O (R04435, EC 2.5.1.56, 2.5.1.57). Catalysed by sialic acid synthase: NANS (141052420).
Step 4: N-Acetylneuraminate 9-phosphate => N-Acetylneuraminate. N-Acetylneuraminate 9-phosphate + H2O <=> N-Acetylneuraminate + Orthophosphate (R01805, EC 3.1.3.29). Catalysed by N-acylneuraminate-9-phosphatase: NANP (141063451).
Step 5: N-Acetylneuraminate <=> CMP-N-acetylneuraminate. CTP + N-Acetylneuraminate <=> Diphosphate + CMP-N-acetylneuraminate (R01117, EC 2.7.7.43). Catalysed by N-acylneuraminate/3-deoxy-D-glycero-D-galacto-nononate cytidylyltransferase: CMAS (141074965), 141074967.
Step 6: CMP-N-acetylneuraminate <=> CMP-N-glycoloylneuraminate. CMP-N-acetylneuraminate + 2 Ferrocytochrome b5 + Oxygen + 2 H+ <=> CMP-N-glycoloylneuraminate + 2 Ferricytochrome b5 + H2O (R01115, EC 1.14.18.2). Catalysed by CMP-N-acetylneuraminate monooxygenase: 141082037.

[Reaction sequence 2]
Step 1: D-Fructose 6-phosphate => D-Glucosamine 6-phosphate. L-Glutamine + D-Fructose 6-phosphate <=> L-Glutamate + D-Glucosamine 6-phosphate (R00768, EC 2.6.1.16). Catalysed by glutamine---fructose-6-phosphate transaminase (isomerizing): GFPT1 (141084395).
Step 2: D-Glucosamine 6-phosphate => N-Acetyl-D-glucosamine 6-phosphate. Acetyl-CoA + D-Glucosamine 6-phosphate <=> CoA + N-Acetyl-D-glucosamine 6-phosphate (R02058, EC 2.3.1.4). Catalysed by glucosamine-phosphate N-acetyltransferase: GNPNAT1 (141092076).
Step 3: N-Acetyl-D-glucosamine 6-phosphate <=> N-Acetyl-alpha-D-glucosamine 1-phosphate (R08193, EC 5.4.2.3). Catalysed by phosphoacetylglucosamine mutase: PGM3 (141100904).
Step 4: N-Acetyl-alpha-D-glucosamine 1-phosphate => UDP-N-acetyl-alpha-D-glucosamine. UTP + N-Acetyl-alpha-D-glucosamine 1-phosphate <=> Diphosphate + UDP-N-acetyl-alpha-D-glucosamine (R00416, EC 2.7.7.23). Catalysed by UDP-N-acetylglucosamine/UDP-N-acetylgalactosamine diphosphorylase: UAP1L1 (141059868), UAP1 (141085940).

[Reaction sequence 3]
Step 1: alpha-D-Glucose => alpha-D-Glucose 6-phosphate. ATP + alpha-D-Glucose <=> ADP + alpha-D-Glucose 6-phosphate (R01786, EC 2.7.1.1, 2.7.1.2). Catalysed by hexokinase: 141051284, 141051285; glucokinase: GCK (141100281).
Step 2: alpha-D-Glucose 6-phosphate => D-Glucose 1-phosphate. D-Glucose 1-phosphate <=> alpha-D-Glucose 6-phosphate (R00959, EC 5.4.2.2). Catalysed by phosphoglucomutase / phosphopentomutase: PGM2 (141075850).
Step 3: D-Glucose 1-phosphate => UDP-glucose. UTP + D-Glucose 1-phosphate <=> Diphosphate + UDP-glucose (R00289, EC 2.7.7.9). Catalysed by UTP--glucose-1-phosphate uridylyltransferase: 141057229.

[Reaction sequence 4]
Step 1: D-Mannose => D-Mannose 6-phosphate. ATP + D-Mannose <=> ADP + D-Mannose 6-phosphate (R01326, EC 2.7.1.1). Catalysed by hexokinase: 141051284, 141051285.
Step 2: D-Mannose 6-phosphate <=> D-Mannose 1-phosphate (R01818, EC 5.4.2.8). Catalysed by phosphomannomutase: PMM2 (141047632), PMM1 (141052252).
Step 3: D-Mannose 1-phosphate => GDP-mannose. GTP + D-Mannose 1-phosphate <=> Diphosphate + GDP-mannose (R00885, EC 2.7.7.13). Catalysed by mannose-1-phosphate guanylyltransferase: GMPPA (141049235), GMPPB (141069385).

[Reaction sequence 5]
Step 1: alpha-D-Galactose => alpha-D-Galactose 1-phosphate. ATP + alpha-D-Galactose <=> ADP + alpha-D-Galactose 1-phosphate (R01092, EC 2.7.1.6). Catalysed by galactokinase: GALK1 (141099872).
Step 2: alpha-D-Galactose 1-phosphate => UDP-alpha-D-galactose. UDP-glucose + alpha-D-Galactose 1-phosphate <=> D-Glucose 1-phosphate + UDP-alpha-D-galactose (R00955, EC 2.7.7.12). Catalysed by UDPglucose--hexose-1-phosphate uridylyltransferase: GALT (141060449).

[Reaction sequence 6]
Step 1: GDP-mannose => GDP-4-dehydro-6-deoxy-D-mannose. GDP-mannose <=> GDP-4-dehydro-6-deoxy-D-mannose + H2O (R00888, EC 4.2.1.47). Catalysed by GDPmannose 4,6-dehydratase: GMDS (141052843).
Step 2: GDP-4-dehydro-6-deoxy-D-mannose => GDP-L-fucose. GDP-L-fucose + NADP+ <=> GDP-4-dehydro-6-deoxy-D-mannose + NADPH + H+ (R05692, EC 1.1.1.271). Catalysed by GDP-L-fucose synthase: GFUS (141091594).

[Reaction sequence 7 (genes listed for only part of it)]
Step 1: UDP-glucose => UDP-glucuronate. UDP-glucose + H2O + 2 NAD+ <=> UDP-glucuronate + 2 NADH + 2 H+ (R00286, EC 1.1.1.22). Catalysed by UDPglucose 6-dehydrogenase: UGDH (141073724).
Step 2: UDP-glucuronate => UDP-D-xylose. UDP-glucuronate <=> UDP-D-xylose + CO2 (R01384, EC 4.1.1.35). Catalysed by UDP-glucuronate decarboxylase: UXS1 (141101405).
Step 3: UDP-D-xylose <=> UDP-L-arabinose. Reaction R01473. No gene is listed for this step.

[Reaction sequence 8 (genes listed for only part of it)]
Step 1: myo-Inositol => D-Glucuronate. myo-Inositol + Oxygen <=> D-Glucuronate + H2O (R01184, EC 1.13.99.1). Catalysed by inositol oxygenase: MIOX (141092924).
Step 2: D-Glucuronate => D-Glucuronate 1-phosphate. ATP + D-Glucuronate <=> ADP + D-Glucuronate 1-phosphate (R01476, EC 2.7.1.43). Catalysed by glucuronokinase: 141097604.
Step 3: D-Glucuronate 1-phosphate => UDP-glucuronate. Reaction R01381. No gene is listed for this step.

[Further reactions]
* dTDP-glucose => dTDP-4-oxo-6-deoxy-D-glucose. dTDP-glucose <=> dTDP-4-oxo-6-deoxy-D-glucose + H2O (R06513, EC 4.2.1.46). Catalysed by dTDP-glucose 4,6-dehydratase: TGDS (141094571).
* D-Fructose 6-phosphate <=> D-Mannose 6-phosphate. D-Mannose 6-phosphate <=> D-Fructose 6-phosphate (R00772, EC 5.3.1.8). Catalysed by mannose-6-phosphate isomerase: MPI (141093065).
* N-Acetyl-alpha-D-galactosamine 1-phosphate => UDP-N-acetyl-D-galactosamine. UTP + N-Acetyl-alpha-D-galactosamine 1-phosphate <=> Diphosphate + UDP-N-acetyl-D-galactosamine (R10183, EC 2.7.7.83). Catalysed by UDP-N-acetylglucosamine/UDP-N-acetylgalactosamine diphosphorylase: UAP1L1, UAP1.
* D-Mannose 6-phosphate => 3-Deoxy-D-glycero-D-galacto-non-2-ulopyranosonate 9-phosphate. Phosphoenolpyruvate + D-Mannose 6-phosphate + H2O <=> 3-Deoxy-D-glycero-D-galacto-non-2-ulopyranosonate 9-phosphate + Orthophosphate (R11439, EC 2.5.1.132). Catalysed by sialic acid synthase: NANS.
* 3-Deoxy-D-glycero-D-galacto-non-2-ulopyranosonate => CMP-3-deoxy-D-glycero-D-galacto-non-2-ulopyranosonate. CTP + 3-Deoxy-D-glycero-D-galacto-non-2-ulopyranosonate <=> Diphosphate + CMP-3-deoxy-D-glycero-D-galacto-non-2-ulopyranosonate (R11441, EC 2.7.7.92). Catalysed by N-acylneuraminate/3-deoxy-D-glycero-D-galacto-nononate cytidylyltransferase: CMAS, 141074967.
* N-Acetyl-D-glucosamine => N-Acetyl-D-glucosamine 6-phosphate. ATP + N-Acetyl-D-glucosamine <=> ADP + N-Acetyl-D-glucosamine 6-phosphate (R01201, EC 2.7.1.59). Catalysed by N-acetylglucosamine kinase: NAGK (141058876).
* UDP-glucose <=> UDP-alpha-D-galactose (R00291, EC 5.1.3.2). Catalysed by UDP-glucose 4-epimerase: GALE (141086826).
* L-Fucose 1-phosphate => GDP-L-fucose. GTP + L-Fucose 1-phosphate <=> Diphosphate + GDP-L-fucose (R01951, EC 2.7.7.30). Catalysed by fucose-1-phosphate guanylyltransferase: FPGT (141048791).
* alpha-D-Glucose 6-phosphate <=> D-Fructose 6-phosphate (R13199, EC 5.3.1.9). Catalysed by glucose-6-phosphate isomerase: GPI (141097765).
* D-Fructose => D-Fructose 6-phosphate. ATP + D-Fructose <=> ADP + D-Fructose 6-phosphate (R00760, EC 2.7.1.1). Catalysed by hexokinase: 141051284, 141051285.
* D-Glucosamine => D-Glucosamine 6-phosphate. ATP + D-Glucosamine <=> ADP + D-Glucosamine 6-phosphate (R01961, EC 2.7.1.1). Catalysed by hexokinase: 141051284, 141051285.
* N-Acetyl-D-galactosamine => N-Acetyl-alpha-D-galactosamine 1-phosphate. N-Acetyl-D-galactosamine + ATP <=> N-Acetyl-alpha-D-galactosamine 1-phosphate + ADP (R08967, EC 2.7.1.157). Catalysed by N-acetylgalactosamine kinase: GALK2 (141084065).

Name of this pathway: Biosynthesis of nucleotide sugars - Dendrobates tinctorius (dyeing poison frog)
KEGG pathway dtc01250
Class: Pathway map

[Modules complete in this genome]
* UDP-Glc biosynthesis, Glc => UDP-Glc (M00549)
* UDP-Gal biosynthesis, Gal => UDP-Gal (M00554)
* UDP-GlcNAc biosynthesis, eukaryotes, Fru-6P => UDP-GlcNAc (M00892)
* CMP-Neu5Ac/Neu5Gc biosynthesis, animals, UDP-GlcNAc => CMP-Neu5Ac => CMP-Neu5Gc (M00955)
* GDP-L-Fuc biosynthesis, GDP-Man => GDP-L-Fuc (M01016)
* UDP-GlcNAc biosynthesis, GlcNAc => UDP-GlcNAc (M01003)
* GDP-Man biosynthesis, Man => GDP-Man (M01015)
* GDP-Man biosynthesis, Fru-6P => GDP-Man (M01000)
